Pathway: Protein export - Devosia sp. D6-9
KEGG pathway devd03060
Organism: Devosia sp. D6-9 (Prokaryotes > Bacteria > Alphaproteobacteria > Devosia)
Projected from a reference pathway through KEGG orthologs, so not all of it need apply to this organism.
Only part of this genome's gene assignments is listed here.
Class: Genetic Information Processing > Folding, sorting and degradation

The protein export is the active transport of proteins from the cytoplasm to the exterior of the cell, or to the periplasmic compartment in Gram-negative bacteria. The sec dependent pathway is the general protein export system that transports newly synthesized proteins into or across the cell membrane. The translocation channel is formed from a conserved trimeric membrane protein complex, called the Sec61/SecY complex. The twin-arginine translocation (Tat) pathway is another protein transport system that transports folded proteins in bacteria, archaea, and chloroplasts. Many Tat systems comprise three functionally different membrane proteins, TatA, TatB, and TatC, but TatA and TatE seem to have overlapping functions, with TatA having by far the more important role.

Genes
* ffs (GHV40_19025): signal recognition particle 4.5S RNA [K01983]
* secA (GHV40_03435): preprotein translocase subunit SecA [K03070; EC 7.4.2.8]
* secB (GHV40_03870): preprotein translocase subunit SecB [K03071]
* secE (GHV40_09015): preprotein translocase subunit SecE [K03073]
* secG (GHV40_12435): preprotein translocase subunit SecG [K03075]
* secY (GHV40_09190): preprotein translocase subunit SecY [K03076]
* lepB (GHV40_13085): signal peptidase I [K03100; EC 3.4.21.89]
* lspA (GHV40_16905): signal peptidase II [K03101; EC 3.4.23.36]
* ftsY (GHV40_02515): fused signal recognition particle receptor [K03110]
* tatA (GHV40_11165): sec-independent protein translocase protein TatA [K03116]
* tatB (GHV40_11170): sec-independent protein translocase protein TatB [K03117]
* tatC (GHV40_11175): sec-independent protein translocase protein TatC [K03118]
* yajC (GHV40_11200): preprotein translocase subunit YajC [K03210]
* yidC (GHV40_19040): YidC/Oxa1 family membrane protein insertase [K03217]
* secD (GHV40_11205): SecD/SecF fusion protein [K12257]
